WholeCellRBC (SBRG/MASSpy): Transport, extracellular
Organism: an organism or community that the file does not name
49 reactions.
The model file names no subsystems; reactions are grouped by the subsystem or pathway that their identifiers have in BiGG, VMH, KEGG or MetaCyc, so a group may be only a fragment of its pathway.

- L-Alanine [extracellular space] + Sodium [extracellular space] <-> L-Alanine [cytosol] + Sodium [cytosol]. Alanine-Sodium symporter, no gene assigned.
- ATP [cytosol] + 2 Calcium [cytosol] + H2O [cytosol] <-> ADP [cytosol] + phosphate [cytosol] + 2 Calcium [extracellular space] + H+ [extracellular space]. CAATPS, no gene assigned.
- ATP [cytosol] + CAMP [cytosol] + H2O [cytosol] <-> ADP [cytosol] + H+ [cytosol] + phosphate [cytosol] + CAMP [extracellular space]. CAMP transport (ATP-dependent), no gene assigned.
- 3',5'-Cyclic GMP [cytosol] + ATP [cytosol] + H2O [cytosol] <-> ADP [cytosol] + H+ [cytosol] + phosphate [cytosol] + 3',5'-Cyclic GMP [extracellular space]. CGMP transport (ATP-dependent), no gene assigned.
- L-Glutamine [extracellular space] + Sodium [extracellular space] <-> L-Glutamine [cytosol] + Sodium [cytosol]. L-glutamine reversible transport via sodium symport, no gene assigned.
- ATP [cytosol] + Oxidized glutathione [cytosol] + H2O [cytosol] <-> ADP [cytosol] + H+ [cytosol] + phosphate [cytosol] + Oxidized glutathione [extracellular space]. Oxidized glutathione irreversible active transport (rbc), no gene assigned.
- H+ [extracellular space] + L-Lactate [extracellular space] <-> H+ [cytosol] + L-Lactate [cytosol]. L lactate reversible transport via proton symport, no gene assigned.
- Ammonium [cytosol] + H+ [extracellular space] <-> H+ [cytosol] + Ammonium [extracellular space]. Ammonia transport via proton antiport, no gene assigned.
- ATP [cytosol] + H2O [cytosol] + 3 Sodium [cytosol] + 2 Potassium [extracellular space] <-> ADP [cytosol] + H+ [cytosol] + 2 Potassium [cytosol] + phosphate [cytosol] + 3 Sodium [extracellular space]. Na+/K+ exchanging ATPase (EC 3.6.3.9), no gene assigned.
- Chloride [extracellular space] + Potassium [extracellular space] <-> Chloride [cytosol] + Potassium [cytosol]. K+-Cl- cotransport, no gene assigned.
- Chloride [extracellular space] + Glycine [extracellular space] + 2 Sodium [extracellular space] <-> Chloride [cytosol] + Glycine [cytosol] + 2 Sodium [cytosol]. GLYt7 LPAREN 211 RPAREN r, no gene assigned.
- Chloride [cytosol] + Bicarbonate [extracellular space] <-> Bicarbonate [cytosol] + Chloride [extracellular space]. Bicarbonate transport (Cl-/HCO3- exchange), no gene assigned.
- H+ [extracellular space] + Pyruvate [extracellular space] <-> H+ [cytosol] + Pyruvate [cytosol]. Pyruvate transport in via proton symport, no gene assigned.
- H+ [cytosol] + Spermine [extracellular space] <-> H+ [extracellular space] + Spermine [cytosol]. Spermine transport via proton antiport irreversible, no gene assigned.
- ATP [cytosol] + H2O [cytosol] + Urate [cytosol] <-> ADP [cytosol] + H+ [cytosol] + phosphate [cytosol] + Urate [extracellular space]. Urate export from cytosol, no gene assigned.
Boundary reactions, extracellular space, both ways: Adenine; Adenosine; L-Arginine; L-Ascorbate; Calcium; CO2; L-Cysteine; Dehydroascorbate; D-Fructose; D-Glucose; Hydrogen peroxide; H2O; L-Homocysteine; Hypoxanthine; Inosine; D-Mannose; L-Methionine; Sodium; O2; L-Phenylalanine; Putrescine; Spermidine; Urea; Uridine; L-Histidine; L-Isoleucine; L-Leucine; L-Lysine; L-Tryptophan; L-Tyrosine; L-Valine; Xanthine; L-Malate.
Boundary reactions, cytosol, both ways: H+.